# Naphthalene degradation - Listeria ivanovii subsp. londoniensis WSLC 30151
KEGG pathway lio00626
Organism: Listeria ivanovii subsp. londoniensis WSLC 30151 (Prokaryotes > Bacteria > Bacilli > Listeria)
Derived from the reference map by orthology, which does not show that the pathway is active here.
Class: Metabolism > Xenobiotics biodegradation and metabolism

Reactions
- 1-Hydroxymethylnaphthalene => 1-Naphthaldehyde. 1-Hydroxymethylnaphthalene + NAD+ <=> 1-Naphthaldehyde + NADH + H+ (R06917, EC 1.1.1.1). Catalysed by acetaldehyde dehydrogenase / alcohol dehydrogenase: JL53_09035.
- (2-Naphthyl)methanol => 2-Naphthaldehyde. (2-Naphthyl)methanol + NAD+ <=> 2-Naphthaldehyde + NADH + H+ (R06927, EC 1.1.1.1). Catalysed by acetaldehyde dehydrogenase / alcohol dehydrogenase: JL53_09035.
